Cardiolipin Biosynthesis CL(20:4(5Z,8Z,11Z,14Z)/14:0/22:5(4Z,7Z,10Z,13Z,16Z)/14:0) (SMP0229313)

Organism: Homo sapiens
Category: Metabolite Pathway / Metabolic

Summary:
Cardiolipin (CL) is an important component of the inner mitochondrial membrane where it constitutes about 20% of the total lipid composition. It is essential for the optimal function of numerous enzymes that are involved in mitochondrial energy metabolism (Wikipedia). Cardiolipin biosynthesis occurs mainly in the mitochondria, but there also exists an alternative synthesis route for CDP-diacylglycerol that takes place in the endoplasmic reticulum. This second route may supplement this pathway. All membrane-localized enzymes are coloured dark green in the image. First, dihydroxyacetone phosphate (or glycerone phosphate) from glycolysis is used by the cytosolic enzyme glycerol-3-phosphate dehydrogenase [NAD(+)] to synthesize sn-glycerol 3-phosphate. Second, the mitochondrial outer membrane enzyme glycerol-3-phosphate acyltransferase esterifies an acyl-group to the sn-1 position of sn-glycerol 3-phosphate to form 1-acyl-sn-glycerol 3-phosphate (lysophosphatidic acid or LPA). Third, the enzyme 1-acyl-sn-glycerol-3-phosphate acyltransferase converts LPA into phosphatidic acid (PA or 1,2-diacyl-sn-glycerol 3-phosphate) by esterifying an acyl-group to the sn-2 position of the glycerol backbone. PA is then transferred to the inner mitochondrial membrane to continue cardiolipin synthesis. Fourth, magnesium-dependent phosphatidate cytidylyltransferase catalyzes the conversion of PA into CDP-diacylglycerol. Fifth, CDP-diacylglycerol--glycerol-3-phosphate 3-phosphatidyltransferase synthesizes phosphatidylglycerophosphate (PGP). Sixth, phosphatidylglycerophosphatase and protein-tyrosine phosphatase dephosphorylates PGP to form phosphatidylglycerol (PG). Last, cardiolipin synthase catalyzes the synthesis of cardiolipin by transferring a phosphatidyl group from a second CDP-diacylglycerol to PG. It requires a divalent metal cation cofactor.

Proteins:
Glycerol-3-phosphate dehydrogenase [NAD(+)], cytoplasmic (GPD1, P21695); 1-Acyl-sn-glycerol-3-phosphate acyltransferase epsilon (AGPAT5, Q9NUQ2); Phosphatidate cytidylyltransferase 2 (CDS2, O95674); CDP-diacylglycerol--glycerol-3-phosphate 3-phosphatidyltransferase, mitochondrial (PGS1, Q32NB8); Phosphatidylglycerophosphatase and protein-tyrosine phosphatase 1 (PTPMT1, Q8WUK0); Cardiolipin synthase (CRLS1, Q9UJA2); Glycerol-3-phosphate acyltransferase

Genes in the diagram:
GPAM

Metabolites:
Arachidonyl-CoA; Coenzyme A; Cytidine monophosphate; Cytidine triphosphate; Dihydroxyacetone phosphate; Glycerol 3-phosphate; Hydrogen Ion; LysoPA(20:4(5Z,8Z,11Z,14Z)/0:0); NAD; NADH; PA(20:4(5Z,8Z,11Z,14Z)/14:0); PG(16:0/16:0); Phosphate; Pyrophosphate; Tetradecanoyl-CoA ; Water

Reactions among these elements:
1. Dihydroxyacetone phosphate + NADH => Glycerol 3-phosphate + NAD; catalysed by Glycerol-3-phosphate dehydrogenase [NAD(+)], cytoplasmic (GPD1)
2. Arachidonyl-CoA + Glycerol 3-phosphate => Coenzyme A + LysoPA(20:4(5Z,8Z,11Z,14Z)/0:0); catalysed by Glycerol-3-phosphate acyltransferase (GPAM)

References:
PMID 16678169, PMID 21173190, PMID 22409430, PMID 16460752, PMID 24549054, PMID 7772607, PMID 14702039, PMID 17974005